# Cardiolipin Biosynthesis CL(i-12:0/18:2(9Z,11Z)/a-25:0/a-15:0)[rac] (PW419100)

Organism: Mus musculus
Category: Metabolic
Propagated by homology from PW359388

## Description
Cardiolipin (CL) is an important component of the inner mitochondrial membrane where it constitutes about 20% of the total lipid composition. It is essential for the optimal function of numerous enzymes that are involved in mitochondrial energy metabolism (Wikipedia). Cardiolipin biosynthesis occurs mainly in the mitochondria, but there also exists an alternative synthesis route for CDP-diacylglycerol that takes place in the endoplasmic reticulum. This second route may supplement this pathway. All membrane-localized enzymes are coloured dark green in the image. First, dihydroxyacetone phosphate (or glycerone phosphate) from glycolysis is used by the cytosolic enzyme glycerol-3-phosphate dehydrogenase [NAD(+)] to synthesize sn-glycerol 3-phosphate. Second, the mitochondrial outer membrane enzyme glycerol-3-phosphate acyltransferase esterifies an acyl-group to the sn-1 position of sn-glycerol 3-phosphate to form 1-acyl-sn-glycerol 3-phosphate (lysophosphatidic acid or LPA). Third, the enzyme 1-acyl-sn-glycerol-3-phosphate acyltransferase converts LPA into phosphatidic acid (PA or 1,2-diacyl-sn-glycerol 3-phosphate) by esterifying an acyl-group to the sn-2 position of the glycerol backbone. PA is then transferred to the inner mitochondrial membrane to continue cardiolipin synthesis. Fourth, magnesium-dependent phosphatidate cytidylyltransferase catalyzes the conversion of PA into CDP-diacylglycerol. Fifth, CDP-diacylglycerol--glycerol-3-phosphate 3-phosphatidyltransferase synthesizes phosphatidylglycerophosphate (PGP). Sixth, phosphatidylglycerophosphatase and protein-tyrosine phosphatase dephosphorylates PGP to form phosphatidylglycerol (PG). Last, cardiolipin synthase catalyzes the synthesis of cardiolipin by transferring a phosphatidyl group from a second CDP-diacylglycerol to PG. It requires a divalent metal cation cofactor.

## Reactions among these elements
1. Dihydroxyacetone phosphate + NADH => Glycerol 3-phosphate + NAD; catalysed by Glycerol-3-phosphate dehydrogenase [NAD(+)], cytoplasmic (Gpd1)
2. Isododecanoyl-CoA + Glycerol 3-phosphate => Coenzyme A + LysoPA(i-12:0/0:0); catalysed by Glycerol-3-phosphate acyltransferase
3. LysoPA(i-12:0/0:0) + (9Z,11Z)-Octadecadienoyl-CoA => PA(i-12:0/18:2(9Z,11Z)) + Coenzyme A; catalysed by 1-Acyl-sn-glycerol-3-phosphate acyltransferase epsilon
4. Cytidine triphosphate + PA(i-12:0/18:2(9Z,11Z)) => Pyrophosphate + CDP-DG(i-12:0/18:2(9Z,11Z)); catalysed by Phosphatidate cytidylyltransferase 2
5. CDP-DG(i-12:0/18:2(9Z,11Z)) + Glycerol 3-phosphate => PGP(i-12:0/18:2(9Z,11Z)) + Cytidine monophosphate; catalysed by CDP-diacylglycerol--glycerol-3-phosphate 3-phosphatidyltransferase, mitochondrial

## Proteins
Glycerol-3-phosphate dehydrogenase [NAD(+)], cytoplasmic (Gpd1, P13707); Glycerol-3-phosphate dehydrogenase [NAD(+)], cytoplasmic (Gpd1, Q5DTS5); 1-Acyl-sn-glycerol-3-phosphate acyltransferase epsilon (Agpat5, Q9D1E8); 1-acyl-sn-glycerol-3-phosphate acyltransferase epsilon (Agpat5, Q8CGN6); Phosphatidate cytidylyltransferase 2 (Cds2, Q99L43); Phosphatidate cytidylyltransferase 2 (Cds2, Q6NSU1); CDP-diacylglycerol--glycerol-3-phosphate 3-phosphatidyltransferase, mitochondrial (Pgs1, Q8BHF7); CDP-diacylglycerol--glycerol-3-phosphate 3-phosphatidyltransferase, mitochondrial (Pgs1, Q8R4R7); Phosphatidylglycerophosphatase and protein-tyrosine phosphatase 1 (Ptpmt1, Q66GT5); Phosphatidylglycerophosphatase and protein-tyrosine phosphatase 1 (Ptpmt1, Q9D622); Glycerol-3-phosphate acyltransferase; Cardiolipin synthase

## Genes in the diagram
Gpam, Crls1

## Metabolites
(9Z,11Z)-Octadecadienoyl-CoA; CDP-DG(a-25:0/a-15:0); CDP-DG(i-12:0/18:2(9Z,11Z)); Coenzyme A; Cytidine monophosphate; Cytidine triphosphate; Dihydroxyacetone phosphate; Glycerol 3-phosphate; Hydrogen Ion; Isododecanoyl-CoA; LysoPA(i-12:0/0:0); NAD; NADH; PA(i-12:0/18:2(9Z,11Z)); PG(16:0/16:0); PGP(i-12:0/18:2(9Z,11Z)); Phosphate; Pyrophosphate; Water